BiGGr 562_61496: Methylglyoxal Metabolism
Organism: Escherichia coli (genome 562.61496)
9 reactions and 14 genes.
The model file names no subsystems; reactions are grouped by the subsystem or pathway that their identifiers have in BiGG, VMH, KEGG or MetaCyc, so a group may be only a fragment of its pathway.

reaction | equation | compartment | EC | gene rule | PMID
methylglyoxal synthase | glycerone phosphate(2-) => methylglyoxal + phosphate | cytosol | 4.2.3.3 | BKNJDOOD_03801 | -
lactoylglutathione lyase | glutathionate(1-) + methylglyoxal => (R)-S-lactoylglutathionate(1-) | cytosol | 4.4.1.5 | BKNJDOOD_02967 | -
hydroxyacylglutathione hydrolase | H2O + (R)-S-lactoylglutathionate(1-) => glutathionate(1-) + hydron + (R)-lactate | cytosol | 3.1.2.6 | BKNJDOOD_04618 | -
aldose reductase (methylglyoxal) | hydron + methylglyoxal + NADPH(4-) => hydroxyacetone + NADP(3-) | cytosol | 1.1.1, 1.1.1.- | BKNJDOOD_01218 or BKNJDOOD_04623 or BKNJDOOD_02822 or BKNJDOOD_01227 or (BKNJDOOD_01217 and BKNJDOOD_04557 and BKNJDOOD_04562 and BKNJDOOD_04624) | -
L-Lactaldehyde:NADP+ 1-oxidoreductase | hydron + methylglyoxal + NADPH(4-) => (S)-lactaldehyde + NADP(3-) | cytosol | 1.1.1.283, 1.2.1.49 | - | -
D-Lactaldehyde:NAD+ 1-oxidoreductase | hydron + methylglyoxal + NADH(2-) => (R)-lactaldehyde + NAD(1-) | cytosol | 1.1.1.78, 1.1.1.79 | BKNJDOOD_00082 | -
aldose reductase (methylglyoxal) (nadh) | hydron + methylglyoxal + NADH(2-) => hydroxyacetone + NAD(1-) | cytosol | - | BKNJDOOD_02834 | -
glyoxalase III | H2O + methylglyoxal => hydron + (R)-lactate | cytosol | 4.2.1.130 | BKNJDOOD_02636 | -
Aminoacetone:oxygen oxidoreductase(deaminating)(flavin-containing) | ammonioacetone + H2O + dioxygen => hydrogen peroxide + methylglyoxal + ammonium | cytosol | 1.4.3.21, 1.4.3.4, 1.4.3.6 | - | -

Genes: BKNJDOOD_03801, BKNJDOOD_02967, BKNJDOOD_02636, BKNJDOOD_04618, BKNJDOOD_01218, BKNJDOOD_04623, BKNJDOOD_02822, BKNJDOOD_01227, BKNJDOOD_01217, BKNJDOOD_04557, BKNJDOOD_04562, BKNJDOOD_04624, BKNJDOOD_00082, BKNJDOOD_02834